fatty acid biosynthesis initiation (type I) in an organism or community that the file does not name
Subsystem of agita_genomic (mishakula-group/Dechloromonas_agitata_GSM), a genome-scale metabolic model of an organism or community that the file does not name. It holds 33 reactions and 16 genes.

1. Acetyl-CoA:carbon-dioxide ligase (ADP-forming) (ACCOAC), EC 6.4.1.2
   ATP-c0 + H2CO3-c0 + Acetyl-CoA-c0 => Phosphate-c0 + H+-c0 + ADP-c0 + Malonyl-CoA-c0  (cytosol)
   Genes: (NZ_KI912532_1_1106074_1107603 or NZ_KI912532_1_1892578_1893543 or NZ_KI912532_1_789041_790645) and NZ_KI912532_1_95131_94304
   KEGG R00742; MetaNetX MNXR95219

2. Butyryl-[acyl-carrier protein]:malonyl-CoA C-acyltransferase(decarboxylating, oxoacyl- and enoyl-reducing) (rxn05322_c0), EC 1.3.1.9
   H+-c0 + NADH-c0 + But-2-enoyl-[acyl-carrier protein]-c0 => NAD-c0 + Butyryl-ACP  (cytosol)
   Genes: NZ_KI912532_1_1936474_1935722 or NZ_KI912532_1_2278586_2280244 or NZ_KI912532_1_2784610_2785392 or NZ_KI912532_1_3248902_3250452 or NZ_KI912532_1_615450_613840
   KEGG R04429; MetaNetX MNXR108883

3. butyryl-[acyl-carrier protein]:malonyl-[acyl-carrier-protein] C-acyltransferase (decarboxylating) (rxn05346_c0), EC 2.3.1.179, 2.3.1.41
   H+-c0 + Butyryl-ACP + Malonyl-acyl-carrierprotein--c0 => CO2-c0 + 3-Oxohexanoyl-[acp]-c0 + ACP-c0  (cytosol)
   Genes: NZ_KI912532_1_2278586_2280244 or NZ_KI912532_1_2698540_2699496 or NZ_KI912532_1_2701574_2702806 or NZ_KI912532_1_3248902_3250452 or NZ_KI912532_1_615450_613840 or NZ_KI912532_1_937636_936392
   KEGG R04952; MetaNetX MNXR109245

4. (3R)-3-Hydroxyhexanoyl-[acyl-carrier-protein]:NADP+ oxidoreductase (3OAR60), EC 1.1.1.100
   NADP-c0 + D-3-Hydroxyhexanoyl-[acp]-c0 <=> H+-c0 + NADPH-c0 + 3-Oxohexanoyl-[acp]-c0  (cytosol)
   Genes: NZ_KI912532_1_1567951_1567211 or NZ_KI912532_1_2278586_2280244 or NZ_KI912532_1_2700445_2701182 or NZ_KI912532_1_3248902_3250452 or NZ_KI912532_1_615450_613840
   KEGG R04953; MetaNetX MNXR94952

5. Tetradecanoyl-[acyl-carrier protein]:malonyl-CoA C-acyltransferase(decarboxylating, oxoacyl- and enoyl-reducing) (rxn05323_c0), EC 1.3.1.9
   H+-c0 + NADH-c0 + (2E)-Tetradecenoyl-[acp]-c0 => NAD-c0 + Myristoyl-ACP  (cytosol)
   Genes: NZ_KI912532_1_1936474_1935722 or NZ_KI912532_1_2278586_2280244 or NZ_KI912532_1_2784610_2785392 or NZ_KI912532_1_3248902_3250452 or NZ_KI912532_1_615450_613840
   KEGG R04966; MetaNetX MNXR109255

6. Tetradecanoyl-[acyl-carrier protein]:malonyl-[acyl-carrier-protein] C-acyltransferase (decarboxylating) (rxn05344_c0), EC 2.3.1.179, 2.3.1.41
   H+-c0 + Myristoyl-ACP + Malonyl-acyl-carrierprotein--c0 => CO2-c0 + 3-oxohexadecanoyl-acp-c0 + ACP-c0  (cytosol)
   Genes: NZ_KI912532_1_2278586_2280244 or NZ_KI912532_1_2698540_2699496 or NZ_KI912532_1_2701574_2702806 or NZ_KI912532_1_3248902_3250452 or NZ_KI912532_1_615450_613840 or NZ_KI912532_1_937636_936392
   KEGG R04968; MetaNetX MNXR109257

7. (3R)-3-Hydroxypalmitoyl-[acyl-carrier-protein]:NADP+ oxidoreductase (3OAR160), EC 1.1.1.100
   NADP-c0 + R-3-hydroxypalmitoyl-acyl-carrierprotein--c0 <=> H+-c0 + NADPH-c0 + 3-oxohexadecanoyl-acp-c0  (cytosol)
   Genes: NZ_KI912532_1_1567951_1567211 or NZ_KI912532_1_2278586_2280244 or NZ_KI912532_1_2700445_2701182 or NZ_KI912532_1_3248902_3250452 or NZ_KI912532_1_615450_613840
   KEGG R04543; MetaNetX MNXR94946

8. Dodecanoyl-[acyl-carrier protein]:malonyl-CoA C-acyltransferase(decarboxylating, oxoacyl- and enoyl-reducing) (rxn05324_c0), EC 1.3.1.9
   H+-c0 + NADH-c0 + (2E)-Dodecenoyl-[acp]-c0 => NAD-c0 + Dodecanoyl-ACP  (cytosol)
   Genes: NZ_KI912532_1_1936474_1935722 or NZ_KI912532_1_2278586_2280244 or NZ_KI912532_1_2784610_2785392 or NZ_KI912532_1_3248902_3250452 or NZ_KI912532_1_615450_613840
   KEGG R04724; MetaNetX MNXR109080

9. dodecanoyl-[acyl-carrier-protein]:malonyl-[acyl-carrier-protein] C-acyltransferase (decarboxylating) (rxn05345_c0), EC 2.3.1.179, 2.3.1.41
   H+-c0 + Dodecanoyl-ACP + Malonyl-acyl-carrierprotein--c0 => CO2-c0 + 3-oxotetradecanoyl-acp-c0 + ACP-c0  (cytosol)
   Genes: NZ_KI912532_1_2278586_2280244 or NZ_KI912532_1_2698540_2699496 or NZ_KI912532_1_2701574_2702806 or NZ_KI912532_1_3248902_3250452 or NZ_KI912532_1_615450_613840 or NZ_KI912532_1_937636_936392
   KEGG R04726; MetaNetX MNXR109082

10. (3R)-3-Hydroxytetradecanoyl-[acyl-carrier-protein]:NADP+ oxidoreductase (3OAR140), EC 1.1.1.100
   NADP-c0 + (R)-3-Hydroxytetradecanoyl-[acyl-carrier-protein]-c0 <=> H+-c0 + NADPH-c0 + 3-oxotetradecanoyl-acp-c0  (cytosol)
   Genes: NZ_KI912532_1_1567951_1567211 or NZ_KI912532_1_2278586_2280244 or NZ_KI912532_1_2700445_2701182 or NZ_KI912532_1_3248902_3250452 or NZ_KI912532_1_615450_613840
   KEGG R04566; MetaNetX MNXR94944

11. Octanoyl-[acyl-carrier protein]:malonyl-CoA C-acyltransferase(decarboxylating, oxoacyl- and enoyl-reducing) (rxn05325_c0), EC 1.3.1.9
   H+-c0 + NADH-c0 + (2E)-Octenoyl-[acp]-c0 => NAD-c0 + Octanoyl-ACP  (cytosol)
   Genes: NZ_KI912532_1_1936474_1935722 or NZ_KI912532_1_2278586_2280244 or NZ_KI912532_1_2784610_2785392 or NZ_KI912532_1_3248902_3250452 or NZ_KI912532_1_615450_613840
   KEGG R04958; MetaNetX MNXR109249

12. Octanoyl-[acyl-carrier protein]:malonyl-[acyl-carrier-protein] C-acyltransferase (decarboxylating) (rxn05343_c0), EC 2.3.1.179, 2.3.1.41
   H+-c0 + Octanoyl-ACP + Malonyl-acyl-carrierprotein--c0 => CO2-c0 + 3-oxodecanoyl-acp-c0 + ACP-c0  (cytosol)
   Genes: NZ_KI912532_1_2278586_2280244 or NZ_KI912532_1_2698540_2699496 or NZ_KI912532_1_2701574_2702806 or NZ_KI912532_1_3248902_3250452 or NZ_KI912532_1_615450_613840 or NZ_KI912532_1_937636_936392
   KEGG R04960; MetaNetX MNXR109251

13. (3R)-3-Hydroxydecanoyl-[acyl-carrier-protein]:NADP+ oxidoreductase (3OAR100), EC 1.1.1.100
   H+-c0 + NADPH-c0 + 3-oxodecanoyl-acp-c0 => NADP-c0 + (R)-3-Hydroxydecanoyl-[acyl-carrier protein]-c0  (cytosol)
   Genes: NZ_KI912532_1_1567951_1567211 or NZ_KI912532_1_2278586_2280244 or NZ_KI912532_1_2700445_2701182 or NZ_KI912532_1_3248902_3250452 or NZ_KI912532_1_615450_613840
   KEGG R04534; MetaNetX MNXR94941

14. (3R)-3-Hydroxybutanoyl-[acyl-carrier-protein] hydro-lyase (3HAD100), EC 2.3.1.86
   (R)-3-Hydroxydecanoyl-[acyl-carrier protein]-c0 <=> H2O-c0 + (2E)-Decenoyl-[acp]-c0  (cytosol)
   Genes: NZ_KI912532_1_2278586_2280244 or NZ_KI912532_1_2838980_2838549 or NZ_KI912532_1_3248902_3250452 or NZ_KI912532_1_615450_613840
   KEGG R04535; MetaNetX MNXR94876

15. (3R)-3-Hydroxybutanoyl-[acyl-carrier-protein] hydro-lyase (3HAD60), EC 2.3.1.86
   D-3-Hydroxyhexanoyl-[acp]-c0 <=> H2O-c0 + (2E)-Hexenoyl-[acp]-c0  (cytosol)
   Genes: NZ_KI912532_1_2278586_2280244 or NZ_KI912532_1_2838980_2838549 or NZ_KI912532_1_3248902_3250452 or NZ_KI912532_1_615450_613840
   KEGG R04954; MetaNetX MNXR94887

16. (3R)-3-Hydroxypalmitoyl-[acyl-carrier-protein] hydro-lyase (3HAD160), EC 2.3.1.86
   R-3-hydroxypalmitoyl-acyl-carrierprotein--c0 <=> H2O-c0 + (2E)-Hexadecenoyl-[acp]-c0  (cytosol)
   Genes: NZ_KI912532_1_2278586_2280244 or NZ_KI912532_1_2838980_2838549 or NZ_KI912532_1_3248902_3250452 or NZ_KI912532_1_615450_613840
   KEGG R04544; MetaNetX MNXR94881

17. (3R)-3-Hydroxypalmitoyl-[acyl-carrier-protein] hydro-lyase (3HAD140), EC 2.3.1.86
   (R)-3-Hydroxytetradecanoyl-[acyl-carrier-protein]-c0 <=> H2O-c0 + (2E)-Tetradecenoyl-[acp]-c0  (cytosol)
   Genes: NZ_KI912532_1_2278586_2280244 or NZ_KI912532_1_2838980_2838549 or NZ_KI912532_1_3248902_3250452 or NZ_KI912532_1_615450_613840
   KEGG R04568; MetaNetX MNXR94879

18. Hexanoyl-[acyl-carrier protein]:malonyl-CoA C-acyltransferase(decarboxylating, oxoacyl- and enoyl-reducing) (rxn05326_c0), EC 1.3.1.9
   H+-c0 + NADH-c0 + (2E)-Hexenoyl-[acp]-c0 => NAD-c0 + Hexanoyl-ACP  (cytosol)
   Genes: NZ_KI912532_1_1936474_1935722 or NZ_KI912532_1_2278586_2280244 or NZ_KI912532_1_2784610_2785392 or NZ_KI912532_1_3248902_3250452 or NZ_KI912532_1_615450_613840
   KEGG R04955; MetaNetX MNXR109246

19. hexanoyl-[acyl-carrier protein]:malonyl-[acyl-carrier-protein] C-acyltransferase (decarboxylating) (rxn05350_c0), EC 2.3.1.179, 2.3.1.41
   H+-c0 + Hexanoyl-ACP + Malonyl-acyl-carrierprotein--c0 => CO2-c0 + 3-oxooctanoyl-acp-c0 + ACP-c0  (cytosol)
   Genes: NZ_KI912532_1_2278586_2280244 or NZ_KI912532_1_2698540_2699496 or NZ_KI912532_1_2701574_2702806 or NZ_KI912532_1_3248902_3250452 or NZ_KI912532_1_615450_613840 or NZ_KI912532_1_937636_936392
   KEGG R04957; MetaNetX MNXR109248

20. (3R)-3-Hydroxyoctanoyl-[acyl-carrier-protein]:NADP+ oxidoreductase (3OAR80), EC 1.1.1.100
   NADP-c0 + (R)-3-Hydroxyoctanoyl-[acyl-carrier protein]-c0 <=> H+-c0 + NADPH-c0 + 3-oxooctanoyl-acp-c0  (cytosol)
   Genes: NZ_KI912532_1_1567951_1567211 or NZ_KI912532_1_2278586_2280244 or NZ_KI912532_1_2700445_2701182 or NZ_KI912532_1_3248902_3250452 or NZ_KI912532_1_615450_613840
   KEGG R04536; MetaNetX MNXR94953

21. Decanoyl-[acyl-carrier protein]:malonyl-CoA C-acyltransferase(decarboxylating, oxoacyl- and enoyl-reducing) (rxn05327_c0), EC 1.3.1.9
   H+-c0 + NADH-c0 + (2E)-Decenoyl-[acp]-c0 => NAD-c0 + Decanoyl-ACP  (cytosol)
   Genes: NZ_KI912532_1_1936474_1935722 or NZ_KI912532_1_2278586_2280244 or NZ_KI912532_1_2784610_2785392 or NZ_KI912532_1_3248902_3250452 or NZ_KI912532_1_615450_613840
   KEGG R04961; MetaNetX MNXR109252

22. Decanoyl-[acyl-carrier protein]:malonyl-[acyl-carrier-protein] C-acyltransferase (decarboxylating) (rxn05348_c0), EC 2.3.1.179, 2.3.1.41
   H+-c0 + Decanoyl-ACP + Malonyl-acyl-carrierprotein--c0 => CO2-c0 + 3-oxododecanoyl-acp-c0 + ACP-c0  (cytosol)
   Genes: NZ_KI912532_1_2278586_2280244 or NZ_KI912532_1_2698540_2699496 or NZ_KI912532_1_2701574_2702806 or NZ_KI912532_1_3248902_3250452 or NZ_KI912532_1_615450_613840 or NZ_KI912532_1_937636_936392
   KEGG R04963; MetaNetX MNXR109254

23. (3R)-3-Hydroxydodecanoyl-[acyl-carrier-protein]:NADP+ oxidoreductase (3OAR120), EC 1.1.1.100
   NADP-c0 + D-3-Hydroxydodecanoyl-[acp]-c0 <=> H+-c0 + NADPH-c0 + 3-oxododecanoyl-acp-c0  (cytosol)
   Genes: NZ_KI912532_1_1567951_1567211 or NZ_KI912532_1_2278586_2280244 or NZ_KI912532_1_2700445_2701182 or NZ_KI912532_1_3248902_3250452 or NZ_KI912532_1_615450_613840
   KEGG R04964; MetaNetX MNXR94942

24. (3R)-3-Hydroxybutanoyl-[acyl-carrier protein]:NADP+ oxidoreductase (3OAR40_1), EC 1.1.1.100
   NADP-c0 + (R)-3-Hydroxybutanoyl-[acyl-carrier protein]-c0 <=> H+-c0 + NADPH-c0 + Acetoacetyl-ACP-c0  (cytosol)
   Genes: NZ_KI912532_1_1567951_1567211 or NZ_KI912532_1_2278586_2280244 or NZ_KI912532_1_2700445_2701182 or NZ_KI912532_1_3248902_3250452 or NZ_KI912532_1_615450_613840
   KEGG R04533; MetaNetX MNXR94951

25. Acyl-[acyl-carrier-protein]:malonyl-[acyl-carrier-protein] C-acyltransferase (decarboxylating) (KAS14), EC 2.3.1.179, 2.3.1.41
   H+-c0 + Malonyl-acyl-carrierprotein--c0 + Acetyl-ACP-c0 => CO2-c0 + Acetoacetyl-ACP-c0 + ACP-c0  (cytosol)
   Genes: NZ_KI912532_1_2278586_2280244 or NZ_KI912532_1_2698540_2699496 or NZ_KI912532_1_2701574_2702806 or NZ_KI912532_1_3248902_3250452 or NZ_KI912532_1_615450_613840 or NZ_KI912532_1_937636_936392
   KEGG R04355; MetaNetX MNXR100912

26. acetyl-CoA:[acyl-carrier-protein] S-acetyltransferase (ACOATA), EC 2.3.1.180
   Acetyl-CoA-c0 + ACP-c0 <=> CoA-c0 + Acetyl-ACP-c0  (cytosol)
   Genes: NZ_KI912532_1_2278586_2280244 or NZ_KI912532_1_2698540_2699496 or NZ_KI912532_1_3248902_3250452 or NZ_KI912532_1_615450_613840
   KEGG R01624; MetaNetX MNXR95376

27. Malonyl-CoA:[acyl-carrier-protein] S-malonyltransferase (MCOATA), EC 2.3.1.39
   Malonyl-CoA-c0 + ACP-c0 => CoA-c0 + Malonyl-acyl-carrierprotein--c0  (cytosol)
   Genes: NZ_KI912532_1_2278586_2280244 or NZ_KI912532_1_2699523_2700380 or NZ_KI912532_1_3248902_3250452 or NZ_KI912532_1_615450_613840
   KEGG R01626; MetaNetX MNXR101421

28. Octanoyl-[acyl-carrier protein]:malonyl-CoA C-acyltransferase(decarboxylating, oxoacyl- and enoyl-reducing and thioester-hydrolysing) (rxn05352_c0), EC 2.3.1.85, 2.3.1.86
   H+-c0 + NADPH-c0 + (2E)-Octenoyl-[acp]-c0 => NADP-c0 + Octanoyl-ACP  (cytosol)
   Genes: NZ_KI912532_1_2278586_2280244 or NZ_KI912532_1_2784610_2785392 or NZ_KI912532_1_3248902_3250452 or NZ_KI912532_1_615450_613840
   KEGG R04959; MetaNetX MNXR109250

29. Tetradecanoyl-[acyl-carrier protein]:malonyl-CoA C-acyltransferase(decarboxylating, oxoacyl- and enoyl-reducing and thioester-hydrolysing) (rxn05351_c0), EC 2.3.1.85, 2.3.1.86
   NADP-c0 + Myristoyl-ACP => H+-c0 + NADPH-c0 + (2E)-Tetradecenoyl-[acp]-c0  (cytosol)
   Genes: NZ_KI912532_1_2278586_2280244 or NZ_KI912532_1_2784610_2785392 or NZ_KI912532_1_3248902_3250452 or NZ_KI912532_1_615450_613840
   KEGG R04967; MetaNetX MNXR109256 Closed in the default model.

30. Dodecanoyl-[acyl-carrier protein]: malonyl-CoA C-acyltransferase(decarboxylating, oxoacyl- and enoyl-reducing and thioester-hydrolysing) (rxn05355_c0), EC 2.3.1.85, 2.3.1.86
   H+-c0 + NADPH-c0 + (2E)-Dodecenoyl-[acp]-c0 => NADP-c0 + Dodecanoyl-ACP  (cytosol)
   Genes: NZ_KI912532_1_2278586_2280244 or NZ_KI912532_1_2784610_2785392 or NZ_KI912532_1_3248902_3250452 or NZ_KI912532_1_615450_613840
   KEGG R04725; MetaNetX MNXR109081

31. Decanoyl-[acyl-carrier protein]:malonyl-CoA C-acyltransferase(decarboxylating, oxoacyl- and enoyl-reducing and thioester-hydrolysing) (rxn05356_c0), EC 2.3.1.85, 2.3.1.86
   H+-c0 + NADPH-c0 + (2E)-Decenoyl-[acp]-c0 => NADP-c0 + Decanoyl-ACP  (cytosol)
   Genes: NZ_KI912532_1_2278586_2280244 or NZ_KI912532_1_2784610_2785392 or NZ_KI912532_1_3248902_3250452 or NZ_KI912532_1_615450_613840
   KEGG R04962; MetaNetX MNXR109253

32. Hexanoyl-[acyl-carrier protein]:oxoacyl- and enoyl-reducing and thioester-hydrolysing) (rxn05357_c0), EC 2.3.1.85, 2.3.1.86
   H+-c0 + NADPH-c0 + (2E)-Hexenoyl-[acp]-c0 => NADP-c0 + Hexanoyl-ACP  (cytosol)
   Genes: NZ_KI912532_1_2278586_2280244 or NZ_KI912532_1_2784610_2785392 or NZ_KI912532_1_3248902_3250452 or NZ_KI912532_1_615450_613840
   KEGG R04956; MetaNetX MNXR109247

33. (3R)-3-Hydroxybutanoyl-[acyl-carrier-protein] hydro-lyase (3HAD80), EC 2.3.1.86
   (R)-3-Hydroxyoctanoyl-[acyl-carrier protein]-c0 => H2O-c0 + (2E)-Octenoyl-[acp]-c0  (cytosol)
   Genes: NZ_KI912532_1_2278586_2280244 or NZ_KI912532_1_2838980_2838549 or NZ_KI912532_1_3248902_3250452 or NZ_KI912532_1_615450_613840
   KEGG R04537; MetaNetX MNXR94888

Genes: NZ_KI912532_1_1106074_1107603, NZ_KI912532_1_1892578_1893543, NZ_KI912532_1_789041_790645, NZ_KI912532_1_95131_94304, NZ_KI912532_1_1936474_1935722, NZ_KI912532_1_2278586_2280244, NZ_KI912532_1_2784610_2785392, NZ_KI912532_1_3248902_3250452, NZ_KI912532_1_615450_613840, NZ_KI912532_1_2838980_2838549, NZ_KI912532_1_1567951_1567211, NZ_KI912532_1_2700445_2701182, NZ_KI912532_1_2698540_2699496, NZ_KI912532_1_2701574_2702806, NZ_KI912532_1_937636_936392, NZ_KI912532_1_2699523_2700380